# Galactose metabolism - Haloferax volcanii wsp1
KEGG pathway hale00052
Organism: Haloferax volcanii wsp1 (Prokaryotes > Archaea > Methanobacteriota > Haloferax)
Derived from the reference map by orthology, which does not show that the pathway is active here.
Class: Metabolism > Carbohydrate metabolism

Galactose degradation, Leloir pathway, galactose => alpha-D-glucose-1P (module M00632, partly present):
1. D-Galactose => alpha-D-Galactose. Reaction R10619. No gene is listed for this step.
2. alpha-D-Galactose => alpha-D-Galactose 1-phosphate. ATP + alpha-D-Galactose <=> ADP + alpha-D-Galactose 1-phosphate (R01092, EC 2.7.1.6). Catalysed by galactokinase: galK (G3A49_10590).
3. alpha-D-Galactose 1-phosphate + UDP-glucose <=> UDP-alpha-D-galactose + D-Glucose 1-phosphate. Reaction R00955. No gene is listed for this step.
4. UDP-alpha-D-galactose <=> UDP-glucose. UDP-glucose <=> UDP-alpha-D-galactose (R00291, EC 5.1.3.2). Catalysed by UDP-glucose 4-epimerase: G3A49_11000, G3A49_13200, G3A49_09075.

Further reactions:
* D-Galactonate => 2-Dehydro-3-deoxy-D-galactonate. D-Galactonate <=> 2-Dehydro-3-deoxy-D-galactonate + H2O (R03033, EC 4.2.1.140, 4.2.1.6). Catalysed by galactonate dehydratase: dgoD (G3A49_05310); gluconate/galactonate dehydratase: G3A49_10595.
* alpha-D-Glucose <=> alpha-D-Glucose 6-phosphate. ATP + alpha-D-Glucose <=> ADP + alpha-D-Glucose 6-phosphate (R01786, EC 2.7.1.2). Catalysed by glucokinase: G3A49_02110.
* Galactan => D-Galactose. Galactan + H2O <=> D-Galactose + Galactan (R01105, EC 3.2.1.23). Catalysed by beta-galactosidase: G3A49_05330.
* D-Glucose 1-phosphate <=> alpha-D-Glucose 6-phosphate (R00959, EC 5.4.2.2). Catalysed by phosphomannomutase / phosphoglucomutase: glmM (G3A49_00250).
